ER (cumbof/muODE): glycine betaine degradation III
Organism: an organism or community that the file does not name
4 reactions and 2 genes.

reaction | equation | compartment | EC | gene rule | PMID
rxn44493_c0: 2-iminopropanoate deaminase | H2O + 2-iminiopropanoate → Pyruvate + NH3 | cytosol | 3.5.99.10 | - | -
rxn00165_c0: L-serine ammonia-lyase | L-Serine → Pyruvate + NH3 | cytosol | 4.3.1.19 | CP001107_1_1312 | -
rxn00692_c0: 5,10-Methylenetetrahydrofolate:glycine hydroxymethyltransferase | H2O + Glycine + 5-10-Methylenetetrahydrofolate ⇌ L-Serine + Tetrahydrofolate | cytosol | 2.1.2.1 | CP001107_1_972 | -
rxn15964_c0: 5,10-methylenetetrahydromethanopterin:glycine hydroxymethyltransferase | L-Serine + H4MPT → H2O + Glycine + 5,10-Methylenetetrahydromethanopterin | cytosol | 2.1.2.1 | CP001107_1_972 | - Closed in the default model.

Genes: CP001107_1_1312, CP001107_1_972